33025.13 (emmamglass/ProbioticsAndWomensHealth): Carbon fixation pathways in prokaryotes
Organism: Phascolarctobacterium faecium
3 reactions and 2 genes.
The model file names no subsystems; reactions are grouped by the subsystem or pathway that their identifiers have in BiGG, VMH, KEGG or MetaCyc, so a group may be only a fragment of its pathway.
Gene identifiers with a prefix, such as app:CAP2UW1_2506, appear to be sequence matches in KEGG and can belong to other species.

reaction | equation | compartment | EC | gene rule | PMID
rxn00286_c: Succinyl-Coa:Malate Coa-Transferase | Succinyl-CoA + L-Malate <-> Malyl-CoA + Succinate | cytosol | 2.8.3.-, 2.8.3.22 | app:CAP2UW1_2506 | -
rxn27866_c: Nadh-Dependent Fumarate Reductase | NAD + Succinate <-> NADH + H+ + Fumarate | cytosol | 1.3.1.6 | aae:aq_835 | -
rxn40099_c | CoA + CO + 5-Methyltetrahydrofolate -> Acetyl-CoA + H+ + Tetrahydrofolate | cytosol | - | - | -